# Cardiolipin Biosynthesis CL(13:0/18:0/i-21:0/a-25:0) (SMP0269972)

Organism: Mus musculus
Category: Metabolite Pathway / Metabolic

## Summary
Cardiolipin (CL) is an important component of the inner mitochondrial membrane where it constitutes about 20% of the total lipid composition. It is essential for the optimal function of numerous enzymes that are involved in mitochondrial energy metabolism (Wikipedia). Cardiolipin biosynthesis occurs mainly in the mitochondria, but there also exists an alternative synthesis route for CDP-diacylglycerol that takes place in the endoplasmic reticulum. This second route may supplement this pathway. All membrane-localized enzymes are coloured dark green in the image. First, dihydroxyacetone phosphate (or glycerone phosphate) from glycolysis is used by the cytosolic enzyme glycerol-3-phosphate dehydrogenase [NAD(+)] to synthesize sn-glycerol 3-phosphate. Second, the mitochondrial outer membrane enzyme glycerol-3-phosphate acyltransferase esterifies an acyl-group to the sn-1 position of sn-glycerol 3-phosphate to form 1-acyl-sn-glycerol 3-phosphate (lysophosphatidic acid or LPA). Third, the enzyme 1-acyl-sn-glycerol-3-phosphate acyltransferase converts LPA into phosphatidic acid (PA or 1,2-diacyl-sn-glycerol 3-phosphate) by esterifying an acyl-group to the sn-2 position of the glycerol backbone. PA is then transferred to the inner mitochondrial membrane to continue cardiolipin synthesis. Fourth, magnesium-dependent phosphatidate cytidylyltransferase catalyzes the conversion of PA into CDP-diacylglycerol. Fifth, CDP-diacylglycerol--glycerol-3-phosphate 3-phosphatidyltransferase synthesizes phosphatidylglycerophosphate (PGP). Sixth, phosphatidylglycerophosphatase and protein-tyrosine phosphatase dephosphorylates PGP to form phosphatidylglycerol (PG). Last, cardiolipin synthase catalyzes the synthesis of cardiolipin by transferring a phosphatidyl group from a second CDP-diacylglycerol to PG. It requires a divalent metal cation cofactor.

## References
PMID 3027100, PMID 3755721, PMID 3015943, PMID 1721057, PMID 16682971, PMID 16141072